One subsystem of Gut microbiome atlas model msp_1639, a genome-scale metabolic model of Desulfovibrio sp. An276 (metagenomic species pangenome msp_1639): 3 reactions.
The model file names no subsystems; reactions are grouped by the subsystem or pathway that their identifiers have in BiGG, VMH, KEGG or MetaCyc, so a group may be only a fragment of its pathway.

- ATP + H+ + Lipoate ⇌ PPi + Lipoyl-AMP in the cytosol. ATP:lipoate adenylyltransferase (EC 2.7.7.63), no gene assigned.
- Lipoyl-AMP + Apoprotein → AMP + H+ + Protein N6-(lipoyl)lysine in the cytosol. rxn07585 (EC 2.7.7.63), no gene assigned.
- 2 S-Adenosyl-L-methionine + 2 S + Protein N6-(octanoyl)lysine → 2 L-Methionine + 2 5'-Deoxyadenosine + Protein N6-(lipoyl)lysine in the cytosol. protein N6-(octanoyl)lysine:sulfur sulfurtransferase (EC 2.8.1.8), no gene assigned.

Subsystem: Lipoic acid metabolism